Transport, Inner Membrane in an organism or community that the file does not name (part 3 of 3)
Subsystem of bigg_universe (cdanielmachado/carveme), a genome-scale metabolic model of an organism or community that the file does not name. It holds 580 reactions.
The model file names no subsystems; reactions are grouped by the subsystem or pathway that their identifiers have in BiGG, VMH, KEGG or MetaCyc, so a group may be only a fragment of its pathway.

377. Phenol transport in via proton symport (periplasm) (PHENOLt2pp)
   H+ [periplasm] + Phenol [periplasm] ⇌ H+ [cytosol] + Phenol [cytosol]

378. Phenylpyruvate transport in via proton symport (PHPYRtpp)
   H+ [periplasm] + Phenylpyruvate [periplasm] ⇌ H+ [cytosol] + Phenylpyruvate [cytosol]

379. Phosphate transport in via three Na+ symporter (periplasm) (PIt7ipp)
   3 Sodium [periplasm] + Phosphate [periplasm] ⇌ 3 Sodium [cytosol] + Phosphate [cytosol]

380. Pantothenate sodium symporter (periplasm) (PNTOt4pp)
   Sodium [periplasm] + (R)-Pantothenate [periplasm] ⇌ Sodium [cytosol] + (R)-Pantothenate [cytosol]

381. Propanal transport via channel (periplasm) (PPALtpp)
   Propanal [cytosol] ⇌ Propanal [periplasm]

382. Inorganic diphosphatase (one proton translocation) (periplasm) (PPA_1pp), EC 3.6.1.1
   H2O [cytosol] + Diphosphate [cytosol] ⇌ H+ [periplasm] + 2 Phosphate [cytosol]

383. H+/Propionate symporter (periplasm) (PPAt2pp)
   H+ [periplasm] + Propionate (n-C3:0) [periplasm] ⇌ H+ [cytosol] + Propionate (n-C3:0) [cytosol]

384. Na+/Propionate symporter (periplasm) (PPAt4pp)
   Sodium [periplasm] + Propionate (n-C3:0) [periplasm] ⇌ Sodium [cytosol] + Propionate (n-C3:0) [cytosol]

385. Propanol transport in via proton symport (periplasm) (PPOHt2pp)
   H+ [periplasm] + 1-Propanol [periplasm] ⇌ H+ [cytosol] + 1-Propanol [cytosol]

386. 3-phenylpropionate transport via proton symport, reversible (periplasm) (PPPNt2rpp)
   H+ [periplasm] + Phenylpropanoate [periplasm] ⇌ H+ [cytosol] + Phenylpropanoate [cytosol]

387. L Phosphinothricin transport citoplasm (PPTRNtpp)
   L Phosphinothricin [periplasm] ⇌ L Phosphinothricin [cytosol]

388. Pyrrolo quinoline quinone transport inner membrane (PQQH2tpp)
   Reduced pyrroloquinoline-quinone [cytosol] ⇌ Reduced pyrroloquinoline-quinone [periplasm]

389. Pyrrolo quinoline quinone transport inner membrane (PQQtpp)
   Pyrroloquinoline-quinone [cytosol] ⇌ Pyrroloquinoline-quinone [periplasm]

390. L-Prolinylglycine (Pro-Gly) transport via ABC system (periplasm) (PROGLYabcpp)
   ATP [cytosol] + H2O [cytosol] + L-Prolinylglycine [periplasm] ⇌ ADP [cytosol] + H+ [cytosol] + Phosphate [cytosol] + L-Prolinylglycine [cytosol]

391. L-proline transport via ABC system (periplasm) (PROabcpp)
   ATP [cytosol] + H2O [cytosol] + L-Proline [periplasm] ⇌ ADP [cytosol] + H+ [cytosol] + Phosphate [cytosol] + L-Proline [cytosol]

392. L-proline reversible transport via proton symport (periplasm) (PROt2rpp)
   H+ [periplasm] + L-Proline [periplasm] ⇌ H+ [cytosol] + L-Proline [cytosol]

393. Na+/Proline-L symporter (periplasm) (PROt4pp)
   Sodium [periplasm] + L-Proline [periplasm] ⇌ Sodium [cytosol] + L-Proline [cytosol]

394. Phosphatidylserine transport via ABC system (n-C12:0, periplasm) (PS120abcpp)
   ATP [cytosol] + H2O [cytosol] + Phosphatidylserine (didodecanoyl, n-C12:0) [cytosol] ⇌ ADP [cytosol] + H+ [cytosol] + Phosphate [cytosol] + Phosphatidylserine (didodecanoyl, n-C12:0) [periplasm]

395. Phosphatidylserine transport via ABC system (n-C14:0, periplasm) (PS140abcpp)
   ATP [cytosol] + H2O [cytosol] + Phosphatidylserine (ditetradecanoyl, n-C14:0) [cytosol] ⇌ ADP [cytosol] + H+ [cytosol] + Phosphate [cytosol] + Phosphatidylserine (ditetradecanoyl, n-C14:0) [periplasm]

396. Phosphatidylserine transport via ABC system (n-C14:1, periplasm) (PS141abcpp)
   ATP [cytosol] + H2O [cytosol] + Phosphatidylserine (ditetradec-7-enoyl, n-C14:1) [cytosol] ⇌ ADP [cytosol] + H+ [cytosol] + Phosphate [cytosol] + Phosphatidylserine (ditetradec-7-enoyl, n-C14:1) [periplasm]

397. Phosphatidylserine transport via ABC system (n-C16:0, periplasm) (PS160abcpp)
   ATP [cytosol] + H2O [cytosol] + Phosphatidylserine (dihexadecanoyl, n-C16:0) [cytosol] ⇌ ADP [cytosol] + H+ [cytosol] + Phosphate [cytosol] + Phosphatidylserine (dihexadecanoyl, n-C16:0) [periplasm]

398. Phosphatidylserine transport via ABC system (n-C16:1, periplasm) (PS161abcpp)
   ATP [cytosol] + H2O [cytosol] + Phosphatidylserine (dihexadec-9-enoyl, n-C16:1) [cytosol] ⇌ ADP [cytosol] + H+ [cytosol] + Phosphate [cytosol] + Phosphatidylserine (dihexadec-9-enoyl, n-C16:1) [periplasm]

399. Phosphatidylserine transport via ABC system (n-C18:0, periplasm) (PS180abcpp)
   ATP [cytosol] + H2O [cytosol] + Phosphatidylserine (dioctadecanoyl, n-C18:0) [cytosol] ⇌ ADP [cytosol] + H+ [cytosol] + Phosphate [cytosol] + Phosphatidylserine (dioctadecanoyl, n-C18:0) [periplasm]

400. Phosphatidylserine transport via ABC system (n-C18:1, periplasm) (PS181abcpp)
   ATP [cytosol] + H2O [cytosol] + Phosphatidylserine (dioctadec-11-enoyl, n-C18:1) [cytosol] ⇌ ADP [cytosol] + H+ [cytosol] + Phosphate [cytosol] + Phosphatidylserine (dioctadec-11-enoyl, n-C18:1) [periplasm]

401. Psicoselysine transport via proton symport (periplasm) (PSCLYSt2pp)
   H+ [periplasm] + Psicoselysine [periplasm] ⇌ H+ [cytosol] + Psicoselysine [cytosol]

402. Pseudouridine transport via permease (PSURItpp)
   Pseudouridine [periplasm] ⇌ Pseudouridine [cytosol]

403. Putrescine transport via ABC system (periplasm) (PTRCabcpp), EC 3.6.3.31
   ATP [cytosol] + H2O [cytosol] + Putrescine [periplasm] ⇌ ADP [cytosol] + H+ [cytosol] + Phosphate [cytosol] + Putrescine [cytosol]

404. Putrescine/ornithine antiporter (periplasm) (PTRCORNt7pp)
   Ornithine [cytosol] + Putrescine [periplasm] ⇌ Ornithine [periplasm] + Putrescine [cytosol]

405. Arginine/ornithine antiporter (periplasm) (ARGORNt7pp)
   L-Arginine [periplasm] + Ornithine [cytosol] ⇌ L-Arginine [cytosol] + Ornithine [periplasm]

406. Arginine/agmatine antiport (periplasm) (ARGAGMt7pp)
   Agmatine [cytosol] + L-Arginine [periplasm] ⇌ Agmatine [periplasm] + L-Arginine [cytosol]

407. L-arginine transport via ABC system (periplasm) (ARGabcpp), EC 3.6.3.21
   L-Arginine [periplasm] + ATP [cytosol] + H2O [cytosol] ⇌ ADP [cytosol] + L-Arginine [cytosol] + H+ [cytosol] + Phosphate [cytosol]

408. L lysine transport in via proton symport  periplasm (ARGt2pp)
   L-Arginine [periplasm] + H+ [periplasm] ⇌ L-Arginine [cytosol] + H+ [cytosol]

409. L-arginine transport out via proton antiport (cytoplasm to periplasm) (ARGt3pp)
   L-Arginine [cytosol] + H+ [periplasm] ⇌ L-Arginine [periplasm] + H+ [cytosol]

410. Ornithine transport via ABC system (periplasm) (ORNabcpp), EC 3.6.3.21
   ATP [cytosol] + H2O [cytosol] + Ornithine [periplasm] ⇌ ADP [cytosol] + H+ [cytosol] + Ornithine [cytosol] + Phosphate [cytosol]

411. Putrescine transport in via proton symport (PTRCt2pp)
   H+ [periplasm] + Putrescine [periplasm] ⇌ H+ [cytosol] + Putrescine [cytosol]

412. Transport of poly-?-1,6-N-acetyl-D-glucosamine (poly-?-1,6-N-acetyl-D-glucosamine synthase) (PUACGAMtr)
   Poly-?-1,6-N-acetyl-D-glucosamine [cytosol] ⇌ Poly-?-1,6-N-acetyl-D-glucosamine [periplasm]

413. Pyridoxamine import (PYDAMtpp)
   Pyridoxamine [periplasm] ⇌ Pyridoxamine [cytosol]

414. Pyridoxine import (PYDXNtpp)
   Pyridoxine [periplasm] ⇌ Pyridoxine [cytosol]

415. Pyridoxal import (PYDXtpp)
   Pyridoxal [periplasm] ⇌ Pyridoxal [cytosol]

416. P methyltoluene passive diffusion (P_XYLtpp)
   P-methyltoluene [periplasm] ⇌ P-methyltoluene [cytosol]

417. Quinate transport (periplasm) (QUIN2tpp)
   Quinate [periplasm] ⇌ Quinate [cytosol]

418. Quinateproton symport transport (QUINtpp)
   H+ [periplasm] + Quinate [periplasm] ⇌ H+ [cytosol] + Quinate [cytosol]

419. Residual atoms of reaction DMBZIDSYN facilitated transport periplasm (REMNANT1tpp)
   Residual-atoms-of-reaction-DMBZIDSYN [periplasm] ⇌ Residual-atoms-of-reaction-DMBZIDSYN [cytosol]

420. R 3 Hydroxy acid transport diffusion C100   periplasm (RHA100tpp)
   3 hydroxydecanoic acid [periplasm] ⇌ 3 hydroxydecanoic acid [cytosol]

421. R 3 Hydroxy acid transport diffusion C101   periplasm (RHA101tpp)
   3 Hydroxy 4Z decenic acid [periplasm] ⇌ 3 Hydroxy 4Z decenic acid [cytosol]

422. R 3 Hydroxy acid transport diffusion C120   periplasm (RHA120tpp)
   3 Hydroxydodecanoic acid [periplasm] ⇌ 3 Hydroxydodecanoic acid [cytosol]

423. R 3 Hydroxy acid transport diffusion C121d6   periplasm (RHA121d6tpp)
   3 Hydroxydodecanoic 6 en acid [periplasm] ⇌ 3 Hydroxydodecanoic 6 en acid [cytosol]

424. R 3 Hydroxy acid transport diffusion C121   periplasm (RHA121tpp)
   3 Hydroxydodecanoic 5 en acid [periplasm] ⇌ 3 Hydroxydodecanoic 5 en acid [cytosol]

425. R 3 Hydroxy acid transport diffusion C140   periplasm (RHA140tpp)
   3 Hydroxytetradecanoic acid [periplasm] ⇌ 3 Hydroxytetradecanoic acid [cytosol]

426. R 3 Hydroxy acid transport diffusion C141   periplasm (RHA141d5tpp)
   3 hydroxy 5Z tetradecenic acid [periplasm] ⇌ 3 hydroxy 5Z tetradecenic acid [cytosol]

427. R 3 Hydroxy acid transport diffusion C141   periplasm (RHA141tpp)
   3 hydroxy cis myristol 7 en [periplasm] ⇌ 3 hydroxy cis myristol 7 en [cytosol]

428. R 3 Hydroxy acid transport diffusion C142   periplasm (RHA142tpp)
   3 hydroxy 5Z 8Z tetradecedienic acid [periplasm] ⇌ 3 hydroxy 5Z 8Z tetradecedienic acid [cytosol]

429. R 3 Hydroxy acid transport diffusion C160   periplasm (RHA160tpp)
   3 Hydroxyhexadecanoic acid [periplasm] ⇌ 3 Hydroxyhexadecanoic acid [cytosol]

430. R 3 Hydroxy acid transport diffusion C50   periplasm (RHA50tpp)
   3 Hydroxypentanoic acid [periplasm] ⇌ 3 Hydroxypentanoic acid [cytosol]

431. R 3 Hydroxy acid transport diffusion C60   periplasm (RHA60tpp)
   3 hydroxyhexanoic acid [periplasm] ⇌ 3 hydroxyhexanoic acid [cytosol]

432. R 3 Hydroxy acid transport diffusion C70   periplasm (RHA70tpp)
   3 hydroxyheptanoic acid [periplasm] ⇌ 3 hydroxyheptanoic acid [cytosol]

433. R 3 Hydroxy acid transport diffusion C80   periplasm (RHA80tpp)
   3 hydroxyoctanoic acid [periplasm] ⇌ 3 hydroxyoctanoic acid [cytosol]

434. R 3 Hydroxy acid transport diffusion C90   periplasm (RHA90tpp)
   3 hydroxynonanoic acid [periplasm] ⇌ 3 hydroxynonanoic acid [cytosol]

435. R 3 Hydroxyphenyl acid transport diffusion C100   periplasm (RHAP100tpp)
   3 Hydroxy 10 phenyldecanoic acid [periplasm] ⇌ 3 Hydroxy 10 phenyldecanoic acid [cytosol]

436. R 3 Hydroxyphenyl acid transport diffusion C40   periplasm (RHAP40tpp)
   3 Hydroxyphenylbutanoic acid [periplasm] ⇌ 3 Hydroxyphenylbutanoic acid [cytosol]

437. R 3 Hydroxyphenyl acid transport diffusion C50   periplasm (RHAP50tpp)
   3 Hydroxy 5 phenylpentanoic acic [periplasm] ⇌ 3 Hydroxy 5 phenylpentanoic acic [cytosol]

438. R 3 Hydroxyphenyl acid transport diffusion C60   periplasm (RHAP60tpp)
   3 Hydroxy 6 phenylhexanoic acid [periplasm] ⇌ 3 Hydroxy 6 phenylhexanoic acid [cytosol]

439. R 3 Hydroxyphenyl acid transport diffusion C70   periplasm (RHAP70tpp)
   3 Hydroxy 7 phenylheptanoic acid [periplasm] ⇌ 3 Hydroxy 7 phenylheptanoic acid [cytosol]

440. R 3 Hydroxyphenyl acid transport diffusion C80   periplasm (RHAP80tpp)
   3 Hydroxy 8 phenyloctanoic acid [periplasm] ⇌ 3 Hydroxy 8 phenyloctanoic acid [cytosol]

441. R 3 Hydroxyphenyl acid transport diffusion C90   periplasm (RHAP90tpp)
   3 Hydroxy 9 phenylnonanoic acid [periplasm] ⇌ 3 Hydroxy 9 phenylnonanoic acid [cytosol]

442. R 3 Hydroxyacetylthio acid transport diffusion C40   periplasm (RHAT40tpp)
   3 Hydroxy 4 acetylthiobutanoic acid [periplasm] ⇌ 3 Hydroxy 4 acetylthiobutanoic acid [cytosol]

443. R 3 Hydroxyacetylthio acid transport diffusion C60   periplasm (RHAT60tpp)
   3 Hydroxy 6acetylthiohexanoic acid [periplasm] ⇌ 3 Hydroxy 6acetylthiohexanoic acid [cytosol]

444. D-ribose transport via ABC system (periplasm) (RIBabcpp), EC 3.6.3.17
   ATP [cytosol] + H2O [cytosol] + D-Ribose [periplasm] ⇌ ADP [cytosol] + H+ [cytosol] + Phosphate [cytosol] + D-Ribose [cytosol]

445. L-rhamnose transport via proton symport (periplasm) (RMNtpp)
   H+ [periplasm] + L-Rhamnose [periplasm] ⇌ H+ [cytosol] + L-Rhamnose [cytosol]

446. Salmochelin S4 transport via ABC system periplasm (SALCHS4abcpp)
   ATP [cytosol] + H2O [cytosol] + Salmochelin-S4 [cytosol] ⇌ ADP [cytosol] + H+ [cytosol] + Phosphate [cytosol] + Salmochelin-S4 [periplasm]

447. Salmochelin SX facilitated transport periplasm (SALCHSXtpp)
   Salmochelin-SX [periplasm] ⇌ Salmochelin-SX [cytosol]

448. Antimonite ireversible transport via symport  periplasm (SBO3rt2pp)
   H+ [periplasm] + Antimonite [periplasm] ⇌ H+ [cytosol] + Antimonite [cytosol]

449. Shikimate transport in via proton symport (periplasm) (SKMt2pp)
   H+ [periplasm] + Shikimate [periplasm] ⇌ H+ [cytosol] + Shikimate [cytosol]

450. Sulfite transport via ABC system (periplasm) (SO3abcpp)
   ATP [cytosol] + H2O [cytosol] + Sulfite [periplasm] ⇌ ADP [cytosol] + H+ [cytosol] + Phosphate [cytosol] + Sulfite [cytosol]

451. Sulfate transport via sodium symport (SO4t4pp_1)
   Sodium [periplasm] + Sulfate [periplasm] ⇌ Sodium [cytosol] + Sulfate [cytosol]

452. Sulfoquinovose transporter (SQtr)
   Sulphoquinovose [periplasm] ⇌ Sulphoquinovose [cytosol]

453. Sulfoacetate transport via ABC system (periplasm) (SULFACabcpp)
   ATP [cytosol] + H2O [cytosol] + Sulfoacetate [periplasm] ⇌ ADP [cytosol] + H+ [cytosol] + Phosphate [cytosol] + Sulfoacetate [cytosol]

454. T4HCINNM transport via diffusion  periplasm (T4HCINNMtpp)
   Trans 4 Hydroxycinnamate [periplasm] ⇌ Trans 4 Hydroxycinnamate [cytosol]

455. Taurine transport via ABC system (periplasm) (TAURabcpp), EC 3.6.3.36
   ATP [cytosol] + H2O [cytosol] + Taurine [periplasm] ⇌ ADP [cytosol] + H+ [cytosol] + Phosphate [cytosol] + Taurine [cytosol]

456. Thiocyanate transport via diffusion  periplasm to periplasm (TCYNTtpp)
   Thiocyanate [periplasm] ⇌ Thiocyanate [cytosol]

457. Thiol:disulfide reductase (DsbC) (TDSR1)
   Protein disulfide isomerase II (oxidized) [periplasm] + Fused thiol:disulfide interchange protein (reduced) [cytosol] ⇌ Protein disulfide isomerase II (reduced) [periplasm] + Fused thiol:disulfide interchange protein (oxidized) [cytosol]

458. Thiol:disulfide reductase (DsbG) (TDSR2)
   Fused thiol:disulfide interchange protein (reduced) [cytosol] + Periplasmic disulfide isomerase/thiol-disulphide oxidase (oxidized) [periplasm] ⇌ Fused thiol:disulfide interchange protein (oxidized) [cytosol] + Periplasmic disulfide isomerase/thiol-disulphide oxidase (reduced) [periplasm]

459. Thymidine transport in via proton symport (periplasm) (THMDt2pp)
   H+ [periplasm] + Thymidine [periplasm] ⇌ H+ [cytosol] + Thymidine [cytosol]

460. Thiamine transport via ABC system (periplasm) (THMabcpp)
   ATP [cytosol] + H2O [cytosol] + Thiamin [periplasm] ⇌ ADP [cytosol] + H+ [cytosol] + Phosphate [cytosol] + Thiamin [cytosol]

461. Trinitrotoluene transport via diffusion  periplasm to cytosol  irreversible (TNTtpp)
   2 4 6 Trinitrotoluene [periplasm] ⇌ 2 4 6 Trinitrotoluene [cytosol]

462. Toluene transport in via proton symport (TOLt2pp)
   H+ [periplasm] + Toluene [periplasm] ⇌ H+ [cytosol] + Toluene [cytosol]

463. Toluene transport via diffusion (TOLtpp)
   Toluene [periplasm] ⇌ Toluene [cytosol]

464. Tetracycline transport (TTRCYCt2pp)
   H+ [periplasm] + Tetracycline [periplasm] ⇌ H+ [cytosol] + Tetracycline [cytosol]

465. UND2ONE transport via diffusion periplasm (UND2ONEtpp)
   2 Undecanone [periplasm] ⇌ 2 Undecanone [cytosol]

466. Uric acid transporter (URATEtpp)
   H+ [periplasm] + Urate [periplasm] ⇌ H+ [cytosol] + Urate [cytosol]

467. Urea reversible transport via proton symport  2 H (UREA2t2pp)
   2 H+ [periplasm] + Urea [periplasm] ⇌ 2 H+ [cytosol] + Urea [cytosol]

468. Urea transport via facilitate diffusion (periplasm) (UREAtpp)
   Urea [periplasm] ⇌ Urea [cytosol]

469. Uridine transport in via proton symport (periplasm) (URIt2pp)
   H+ [periplasm] + Uridine [periplasm] ⇌ H+ [cytosol] + Uridine [cytosol]

470. Vanillateproton symport transport (VANKpp)
   H+ [periplasm] + Vanillate [periplasm] ⇌ H+ [cytosol] + Vanillate [cytosol]

471. Vanillinproton symport transport (VNLNpp)
   H+ [periplasm] + Vanillin [periplasm] ⇌ H+ [cytosol] + Vanillin [cytosol]

472. Xanthine transport in via proton symport (periplasm) (XANt2pp)
   H+ [periplasm] + Xanthine [periplasm] ⇌ H+ [cytosol] + Xanthine [cytosol]

473. Xanthine reversible transport (periplasm) (XANtpp)
   Xanthine [periplasm] ⇌ Xanthine [cytosol]

474. Xanthosine transport via proton symport (periplasm) (XTSNt2rpp)
   H+ [periplasm] + Xanthosine [periplasm] ⇌ H+ [cytosol] + Xanthosine [cytosol]

475. L-xylulose transport in via proton symport (periplasm) (XYLUt2pp)
   H+ [periplasm] + L-Xylulose [periplasm] ⇌ H+ [cytosol] + L-Xylulose [cytosol]

476. D-xylose transport via ABC system (periplasm) (XYLabcpp)
   ATP [cytosol] + H2O [cytosol] + D-Xylose [periplasm] ⇌ ADP [cytosol] + H+ [cytosol] + Phosphate [cytosol] + D-Xylose [cytosol]

477. D-xylose transport in via proton symport (periplasm) (XYLt2pp)
   H+ [periplasm] + D-Xylose [periplasm] ⇌ H+ [cytosol] + D-Xylose [cytosol]

478. 4-hydroxybenzoate transport out via antiporter (4HBZt3pp)
   4-Hydroxybenzoate [cytosol] + H+ [periplasm] ⇌ 4-Hydroxybenzoate [periplasm] + H+ [cytosol]

479. UHBZ1t LPAREN pp RPAREN (UHBZ1t_pp)
   4-Hydroxybenzoate [periplasm] + H+ [periplasm] ⇌ 4-Hydroxybenzoate [cytosol] + H+ [cytosol]

480. Acetate transport out via proton symport (periplasm) (ACt2ipp)
   Acetate [cytosol] + H+ [cytosol] ⇌ Acetate [periplasm] + H+ [periplasm]

481. Acetate reversible transport via proton symport (periplasm) (ACt2rpp)
   Acetate [periplasm] + H+ [periplasm] ⇌ Acetate [cytosol] + H+ [cytosol]

482. Na+/Acetate symport (periplasm) (ACt4pp)
   Acetate [periplasm] + Sodium [periplasm] ⇌ Acetate [cytosol] + Sodium [cytosol]

483. Acetate transport in via proton symport (ACt5pp)
   Acetate [periplasm] + 2 H+ [periplasm] ⇌ Acetate [cytosol] + 2 H+ [cytosol]

484. Autoinducer-2 ABC transporter (AI2abcpp)
   ATP [cytosol] + H2O [cytosol] + (2R,4S)-2-methyl-2,3,3,4-tetrahydroxytetrahydrofuran [periplasm] ⇌ ADP [cytosol] + H+ [cytosol] + (2R,4S)-2-methyl-2,3,3,4-tetrahydroxytetrahydrofuran [cytosol] + Phosphate [cytosol]

485. Quorum signal AI-2 exporter (AI2tpp)
   (2R,4S)-2-methyl-2,3,3,4-tetrahydroxytetrahydrofuran [cytosol] ⇌ (2R,4S)-2-methyl-2,3,3,4-tetrahydroxytetrahydrofuran [periplasm]

486. L-alanine transport via ABC system (periplasm) (ALAabcpp)
   L-Alanine [periplasm] + ATP [cytosol] + H2O [cytosol] ⇌ ADP [cytosol] + L-Alanine [cytosol] + H+ [cytosol] + Phosphate [cytosol]

487. L-alanine transport in via proton symport (periplasm) (ALAt2pp)
   L-Alanine [periplasm] + H+ [periplasm] ⇌ L-Alanine [cytosol] + H+ [cytosol]

488. L-alanine transport in via sodium symport (periplasm) (ALAt4pp)
   L-Alanine [periplasm] + Sodium [periplasm] ⇌ L-Alanine [cytosol] + Sodium [cytosol]

489. L-alanine export via facilited diffusion (ALAtpp)
   L-Alanine [cytosol] ⇌ L-Alanine [periplasm]

490. L-arabinose transport via ABC system (periplasm) (ARBabcpp), EC 3.6.3.17
   L-Arabinose [periplasm] + ATP [cytosol] + H2O [cytosol] ⇌ ADP [cytosol] + L-Arabinose [cytosol] + H+ [cytosol] + Phosphate [cytosol]

491. L-arabinose transport via proton symport (periplasm) (ARBt2rpp)
   L-Arabinose [periplasm] + H+ [periplasm] ⇌ L-Arabinose [cytosol] + H+ [cytosol]

492. L-arabinose transport via proton antiport (periplasm) (ARBt3ipp)
   L-Arabinose [cytosol] + H+ [periplasm] ⇌ L-Arabinose [periplasm] + H+ [cytosol]

493. Arsenate reversible transport via symport (periplasm) (ASO4rt2rpp)
   Arsenate [periplasm] + H+ [periplasm] ⇌ Arsenate [cytosol] + H+ [cytosol]

494. Arsenate transporter via sodium antiport (periplasm) (ASO4t4pp)
   Arsenate [cytosol] + Sodium [periplasm] ⇌ Arsenate [periplasm] + Sodium [cytosol]

495. Calcium transport via ABC system (periplasm) (CA2abc1pp), EC 3.6.3.8
   ATP [cytosol] + Calcium [cytosol] + H2O [cytosol] ⇌ ADP [cytosol] + Calcium [periplasm] + H+ [cytosol] + Phosphate [cytosol]

496. Calcium transport via ABC system (periplasm) (CA2abcpp), EC 3.6.3.8
   ATP [cytosol] + Calcium [periplasm] + H2O [cytosol] ⇌ ADP [cytosol] + Calcium [cytosol] + H+ [cytosol] + Phosphate [cytosol]

497. Calcium (Ca+2) transport out via proton antiport (periplasm) (CA2t2pp)
   Calcium [cytosol] ⇌ Calcium [periplasm]

498. Lysine/Cadaverine antiporter (periplasm) (CADVtpp)
   1,5-Diaminopentane [cytosol] + H+ [periplasm] + L-Lysine [periplasm] ⇌ 1,5-Diaminopentane [periplasm] + H+ [cytosol] + L-Lysine [cytosol]

499. L-lysine transport via ABC system (periplasm) (LYSabcpp), EC 3.6.3.21
   ATP [cytosol] + H2O [cytosol] + L-Lysine [periplasm] ⇌ ADP [cytosol] + H+ [cytosol] + L-Lysine [cytosol] + Phosphate [cytosol]

500. L-lysine transport in via proton symport (periplasm) (LYSt2pp)
   H+ [periplasm] + L-Lysine [periplasm] ⇌ H+ [cytosol] + L-Lysine [cytosol]

501. L-lysine transport out via proton antiport (cytoplasm to periplasm) (LYSt3pp)
   H+ [periplasm] + L-Lysine [cytosol] ⇌ H+ [cytosol] + L-Lysine [periplasm]

502. Cadmium (Cd+2) transport out via proton antiport (periplasm) (CD2t4pp)
   Cadmium [cytosol] + H+ [periplasm] + Potassium [periplasm] ⇌ Cadmium [periplasm] + H+ [cytosol] + Potassium [cytosol]

503. Cobalt transport out via proton antiporter (periplasm) (COBALTt4pp)
   Co2+ [cytosol] + H+ [periplasm] + Potassium [periplasm] ⇌ Co2+ [periplasm] + H+ [cytosol] + Potassium [cytosol]

504. Iron(II) transport out via antiport (periplasm) (FE2t4pp)
   Fe2+ [cytosol] + H+ [periplasm] + Potassium [periplasm] ⇌ Fe2+ [periplasm] + H+ [cytosol] + Potassium [cytosol]

505. Iron (II) transport via ABC system (GTP) (periplasm) (FE2Gabcpp)
   Fe2+ [periplasm] + GTP [cytosol] + H2O [cytosol] ⇌ Fe2+ [cytosol] + GDP [cytosol] + H+ [cytosol] + Phosphate [cytosol]

506. H+/K+ gastric/non-gastric P-ATPase and ABC ATPase (periplasm) (HKtpp), EC 3.6.3.10, 3.6.3.12
   ATP [cytosol] + H2O [cytosol] + Potassium [periplasm] ⇌ ADP [cytosol] + H+ [periplasm] + Potassium [cytosol] + Phosphate [cytosol]

507. Ammonium transport out via K+ antiport (periplasm) (NH4t4pp)
   Potassium [cytosol] + Ammonium [periplasm] ⇌ Potassium [periplasm] + Ammonium [cytosol]

508. Nickel transport out via antiport (periplasm) (NI2t4pp)
   H+ [periplasm] + Potassium [periplasm] + Nickel [cytosol] ⇌ H+ [cytosol] + Potassium [cytosol] + Nickel [periplasm]

509. Sodium:potassium antiporter (periplasm to cytosol) (Nat_Kpp)
   Potassium [periplasm] + Sodium [cytosol] ⇌ Potassium [cytosol] + Sodium [periplasm]

510. Zinc transport out via antiport (periplasm) (ZN2t4pp)
   H+ [periplasm] + Potassium [periplasm] + Zinc [cytosol] ⇌ H+ [cytosol] + Potassium [cytosol] + Zinc [periplasm]

511. Choline transport via ABC system (periplasm) (CHLabcpp)
   ATP [cytosol] + Choline [periplasm] + H2O [cytosol] ⇌ ADP [cytosol] + Choline [cytosol] + H+ [cytosol] + Phosphate [cytosol]

512. Choline transport via proton symport (periplasm) (CHLt2pp)
   Choline [periplasm] + H+ [periplasm] ⇌ Choline [cytosol] + H+ [cytosol]

513. Choline transport via proton antiport (periplasm) (CHLt3pp)
   Choline [cytosol] + H+ [periplasm] ⇌ Choline [periplasm] + H+ [cytosol]

514. Choline  sodium cotransport (CHOLt4ipp)
   Choline [periplasm] + Sodium [periplasm] ⇌ Choline [cytosol] + Sodium [cytosol]

515. Chromate transport via ABC system (periplasm) (CRO4abcpp)
   ATP [cytosol] + Chromate [periplasm] + H2O [cytosol] ⇌ ADP [cytosol] + Chromate [cytosol] + H+ [cytosol] + Phosphate [cytosol]

516. Chromate transport out via proton antiport (cytoplasm to periplasm) (CRO4t3pp)
   Chromate [cytosol] + H+ [periplasm] ⇌ Chromate [periplasm] + H+ [cytosol]

517. L cystine uptake via ABC system periplasm (CYSIabcpp), EC 3.6.3.21
   ATP [cytosol] + L Cystine [periplasm] + H2O [cytosol] ⇌ ADP [cytosol] + L Cystine [cytosol] + H+ [cytosol] + Phosphate [cytosol]

518. Cystine efflux transport (CYSItpp)
   L Cystine [cytosol] ⇌ L Cystine [periplasm]

519. L-cysteine export via ABC system (cytoplasm to periplasm) (CYSabc2pp), EC 3.6.3.21
   ATP [cytosol] + L-Cysteine [cytosol] + H2O [cytosol] ⇌ ADP [cytosol] + L-Cysteine [periplasm] + H+ [cytosol] + Phosphate [cytosol]

520. L-cysteine uptake via ABC system (periplasm) (CYSabcpp), EC 3.6.3.21
   ATP [cytosol] + L-Cysteine [periplasm] + H2O [cytosol] ⇌ ADP [cytosol] + L-Cysteine [cytosol] + H+ [cytosol] + Phosphate [cytosol]

521. L-cysteine export via facilitated transport (CYStpp)
   L-Cysteine [cytosol] ⇌ L-Cysteine [periplasm]

522. D-arabinose transport via ABC system (periplasm) (DARBabcpp)
   D Arabinose [periplasm] + ATP [cytosol] + H2O [cytosol] ⇌ ADP [cytosol] + D Arabinose [cytosol] + H+ [cytosol] + Phosphate [cytosol]

523. D-arabinose transport via proton symport (periplasm) (DARBt2rpp)
   D Arabinose [periplasm] + H+ [periplasm] ⇌ D Arabinose [cytosol] + H+ [cytosol]

524. D-arabinose transport via proton antiport (periplasm) (DARBt3ipp)
   D Arabinose [cytosol] + H+ [periplasm] ⇌ D Arabinose [periplasm] + H+ [cytosol]

525. Glycine betaine transport via ABC system (periplasm) (GLYBabcpp)
   ATP [cytosol] + Glycine betaine [periplasm] + H2O [cytosol] ⇌ ADP [cytosol] + Glycine betaine [cytosol] + H+ [cytosol] + Phosphate [cytosol]

526. Glycine betaine transport via proton symport (periplasm) (GLYBt2pp)
   Glycine betaine [periplasm] + H+ [periplasm] ⇌ Glycine betaine [cytosol] + H+ [cytosol]

527. Glycine betaine transport via proton antiport (periplasm) (GLYBt3pp)
   Glycine betaine [cytosol] + H+ [periplasm] ⇌ Glycine betaine [periplasm] + H+ [cytosol]

528. Betaine transport  sodium symport (GLYBti4pp)
   Glycine betaine [periplasm] + Sodium [periplasm] ⇌ Glycine betaine [cytosol] + Sodium [cytosol]

529. Glycine transport in via proton symport (periplasm) (GLYt2pp)
   Glycine [periplasm] + H+ [periplasm] ⇌ Glycine [cytosol] + H+ [cytosol]

530. Glycine transport in via sodium symport (periplasm) (GLYt4pp)
   Glycine [periplasm] + Sodium [periplasm] ⇌ Glycine [cytosol] + Sodium [cytosol]

531. Glycine transport via facillitated diffusion (GLYtpp)
   Glycine [cytosol] ⇌ Glycine [periplasm]

532. Guanosine transport in via proton symport (periplasm) (GSNt2pp)
   Guanosine [periplasm] + H+ [periplasm] ⇌ Guanosine [cytosol] + H+ [cytosol]

533. Guanosine transport out via proton antiport (periplasm) (GSNt3pp)
   Guanosine [cytosol] + H+ [periplasm] ⇌ Guanosine [periplasm] + H+ [cytosol]

534. Glutathione export via ABC system (cytoplasm to periplasm) (GTHRDabc2pp)
   ATP [cytosol] + Reduced glutathione [cytosol] + H2O [cytosol] ⇌ ADP [cytosol] + Reduced glutathione [periplasm] + H+ [cytosol] + Phosphate [cytosol]

535. Reduced glutathione via ABC system (periplasm) (GTHRDabcpp)
   ATP [cytosol] + Reduced glutathione [periplasm] + H2O [cytosol] ⇌ ADP [cytosol] + Reduced glutathione [cytosol] + H+ [cytosol] + Phosphate [cytosol]

536. L-homoserineserine efflux via proton symport (HOMt2pp)
   H+ [periplasm] + L-Homoserine [cytosol] ⇌ H+ [cytosol] + L-Homoserine [periplasm]

537. L homoserine via proton symport (HOMtpp)
   H+ [periplasm] + L-Homoserine [periplasm] ⇌ H+ [cytosol] + L-Homoserine [cytosol]

538. L-isoleucine transport via ABC system (periplasm) (ILEabcpp)
   ATP [cytosol] + H2O [cytosol] + L-Isoleucine [periplasm] ⇌ ADP [cytosol] + H+ [cytosol] + L-Isoleucine [cytosol] + Phosphate [cytosol]

539. L-isoleucine reversible transport via proton symport (periplasm) (ILEt2rpp)
   H+ [periplasm] + L-Isoleucine [periplasm] ⇌ H+ [cytosol] + L-Isoleucine [cytosol]

540. L-isoleucine transport out via proton antiport (periplasm) (ILEt3pp)
   H+ [periplasm] + L-Isoleucine [cytosol] ⇌ H+ [cytosol] + L-Isoleucine [periplasm]

541. Indole transport via proton symport, irreversible (periplasm) (INDOLEt2pp)
   H+ [cytosol] + Indole [cytosol] ⇌ H+ [periplasm] + Indole [periplasm]

542. Indole transport via proton symport, reversible (periplasm) (INDOLEt2rpp)
   H+ [periplasm] + Indole [periplasm] ⇌ H+ [cytosol] + Indole [cytosol]

543. Indole transport diffusion   irreversible (INDOLEtpp)
   Indole [periplasm] ⇌ Indole [cytosol]

544. Inosine transport in via proton symport (periplasm) (INSt2pp)
   H+ [periplasm] + Inosine [periplasm] ⇌ H+ [cytosol] + Inosine [cytosol]

545. Inosine transport out via proton antiport (perisplasm) (INSt3pp)
   H+ [periplasm] + Inosine [cytosol] ⇌ H+ [cytosol] + Inosine [periplasm]

546. Lactose transport via proton aniport (periplasm) (LCTSt3ipp)
   H+ [periplasm] + Lactose [cytosol] ⇌ H+ [cytosol] + Lactose [periplasm]

547. Lactose transport via proton symport (periplasm) (LCTStpp)
   H+ [periplasm] + Lactose [periplasm] ⇌ H+ [cytosol] + Lactose [cytosol]

548. L-leucine transport via ABC system (periplasm) (LEUabcpp)
   ATP [cytosol] + H2O [cytosol] + L-Leucine [periplasm] ⇌ ADP [cytosol] + H+ [cytosol] + L-Leucine [cytosol] + Phosphate [cytosol]

549. L-leucine reversible transport via proton symport (periplasm) (LEUt2rpp)
   H+ [periplasm] + L-Leucine [periplasm] ⇌ H+ [cytosol] + L-Leucine [cytosol]

550. L-leucine transport out via proton antiport (periplasm) (LEUt3pp)
   H+ [periplasm] + L-Leucine [cytosol] ⇌ H+ [cytosol] + L-Leucine [periplasm]

551. Melibiose transport in via symport (periplasm) (MELIBt2pp)
   H+ [periplasm] + Melibiose [periplasm] ⇌ H+ [cytosol] + Melibiose [cytosol]

552. Melibiose transport in via antiport (periplasm) (MELIBt3ipp)
   H+ [periplasm] + Melibiose [cytosol] ⇌ H+ [cytosol] + Melibiose [periplasm]

553. L-methionine transport via ABC system (periplasm) (METabcpp)
   ATP [cytosol] + H2O [cytosol] + L-Methionine [periplasm] ⇌ ADP [cytosol] + H+ [cytosol] + L-Methionine [cytosol] + Phosphate [cytosol]

554. L-methionine tranport out via proton antiport (periplasm) (METt3pp)
   H+ [periplasm] + L-Methionine [cytosol] ⇌ H+ [cytosol] + L-Methionine [periplasm]

555. Manganese transport in via permease (no H+) (MN2tipp)
   Manganese [cytosol] ⇌ Manganese [periplasm]

556. Manganese (Mn+2) transport in via proton symport (periplasm) (MNt2pp)
   H+ [periplasm] + Manganese [periplasm] ⇌ H+ [cytosol] + Manganese [cytosol]

557. Protoheme transport via ABC system  periplasm to cytosol (PHEME2abcpp)
   ATP [cytosol] + H2O [cytosol] + Protoheme [periplasm] ⇌ ADP [cytosol] + H+ [cytosol] + Protoheme [cytosol] + Phosphate [cytosol]

558. Protoheme transport via ABC system (periplasm) (PHEMEabcpp), EC 3.6.3.41
   ATP [cytosol] + H2O [cytosol] + Protoheme [cytosol] ⇌ ADP [cytosol] + H+ [cytosol] + Protoheme [periplasm] + Phosphate [cytosol]

559. L-phenylalanine reversible transport via proton symport (periplasm) (PHEt2rpp)
   H+ [periplasm] + L-Phenylalanine [periplasm] ⇌ H+ [cytosol] + L-Phenylalanine [cytosol]

560. L-phenylalanine transport out (periplasm) (PHEtipp)
   L-Phenylalanine [cytosol] ⇌ L-Phenylalanine [periplasm]

561. L-serine reversible transport via proton symport (periplasm) (SERt2rpp)
   H+ [periplasm] + L-Serine [periplasm] ⇌ H+ [cytosol] + L-Serine [cytosol]

562. L-serine via sodium symport (periplasm) (SERt4pp)
   Sodium [periplasm] + L-Serine [periplasm] ⇌ Sodium [cytosol] + L-Serine [cytosol]

563. L-serine export via facilitated transport (SERtpp)
   L-Serine [cytosol] ⇌ L-Serine [periplasm]

564. Spermidine transport via ABC system (periplasm) (SPMDabcpp), EC 3.6.3.31
   ATP [cytosol] + H2O [cytosol] + Spermidine [periplasm] ⇌ ADP [cytosol] + H+ [cytosol] + Phosphate [cytosol] + Spermidine [cytosol]

565. Spermidine transport out via proton antiport (periplasm) (SPMDt3pp)
   H+ [periplasm] + Spermidine [cytosol] ⇌ H+ [cytosol] + Spermidine [periplasm]

566. L-threonine transport via ABC system (periplasm) (THRabcpp)
   ATP [cytosol] + H2O [cytosol] + L-Threonine [periplasm] ⇌ ADP [cytosol] + H+ [cytosol] + Phosphate [cytosol] + L-Threonine [cytosol]

567. L-threonine efflux transport via proton antiport (periplasm) (THRt2pp)
   H+ [periplasm] + L-Threonine [cytosol] ⇌ H+ [cytosol] + L-Threonine [periplasm]

568. L-threonine reversible transport via proton symport (periplasm) (THRt2rpp)
   H+ [periplasm] + L-Threonine [periplasm] ⇌ H+ [cytosol] + L-Threonine [cytosol]

569. L-threonine  via sodium symport (periplasm) (THRt4pp)
   Sodium [periplasm] + L-Threonine [periplasm] ⇌ Sodium [cytosol] + L-Threonine [cytosol]

570. Thymine transport out via proton antiport (periplasm) (THYMt3pp)
   H+ [periplasm] + Thymine [cytosol] ⇌ H+ [cytosol] + Thymine [periplasm]

571. Thymine transport out via proton antiport  periplasm (THYMt4pp)
   H+ [periplasm] + Thymine [periplasm] ⇌ H+ [cytosol] + Thymine [cytosol]

572. L-tryptophan reversible transport via proton symport (periplasm) (TRPt2rpp)
   H+ [periplasm] + L-Tryptophan [periplasm] ⇌ H+ [cytosol] + L-Tryptophan [cytosol]

573. L-tryptophan transport out (periplasm) (TRPtipp)
   L-Tryptophan [cytosol] ⇌ L-Tryptophan [periplasm]

574. L-tyrosine reversible transport via proton symport (periplasm) (TYRt2rpp)
   H+ [periplasm] + L-Tyrosine [periplasm] ⇌ H+ [cytosol] + L-Tyrosine [cytosol]

575. L-tyrosine transport out (periplasm) (TYRtipp)
   L-Tyrosine [cytosol] ⇌ L-Tyrosine [periplasm]

576. Uracil transport in via proton symport (periplasm) (URAt2pp)
   H+ [periplasm] + Uracil [periplasm] ⇌ H+ [cytosol] + Uracil [cytosol]

577. Uracil export via facillitated diffusion (periplasm) (URAtpp)
   Uracil [cytosol] ⇌ Uracil [periplasm]

578. L-valine transport via ABC system (periplasm) (VALabcpp)
   ATP [cytosol] + H2O [cytosol] + L-Valine [periplasm] ⇌ ADP [cytosol] + H+ [cytosol] + Phosphate [cytosol] + L-Valine [cytosol]

579. L-valine reversible transport via proton symport (periplasm) (VALt2rpp)
   H+ [periplasm] + L-Valine [periplasm] ⇌ H+ [cytosol] + L-Valine [cytosol]

580. L-valine transport out via proton antiport (periplasm) (VALt3pp)
   H+ [periplasm] + L-Valine [cytosol] ⇌ H+ [cytosol] + L-Valine [periplasm]